ROS detoxification in Escherichia coli KTE13
Subsystem of AGORA2 Escherichia coli KTE13, a genome-scale metabolic model of Escherichia coli KTE13, version 2.01. It holds 3 reactions and 9 genes.

- 2 H+ + 2 superoxide => Hydrogen peroxide + O2 in the cytosol. Superoxide Dismutase (EC 1.15.1.1), encoded by WAY_RS03595 or (WAY_RS14865 or WP_000007283.1) or WAY_RS14915 or WP_001297064.1 or WP_001296937.1.
- Hydrogen peroxide + Reduced thioredoxin => 2 H2O + Oxidized thioredoxin in the cytosol. hydrogen peroxide reductase (thioredoxin) (EC 1.11.1.7), encoded by WAY_RS04245.
- 2 Hydrogen peroxide => 2 H2O + O2 in the cytosol. Hydrogen-Peroxide:Hydrogen-Peroxide Oxidoreductase Ec:1.11.1.6, encoded by (WAY_RS03415 or WAY_RS14480) or (WAY_RS03415 or WAY_RS14480).

Genes: WAY_RS03595, WAY_RS14865, WP_000007283.1, WAY_RS14915, WP_001297064.1, WP_001296937.1, WAY_RS04245, WAY_RS03415, WAY_RS14480